One subsystem of AGORA2 Lactobacillus reuteri ERR2221127, a genome-scale metabolic model of Lactobacillus reuteri ERR2221127, version 2.01: 5 reactions and 7 genes.
Reactions are grouped by the subsystem they have in other AGORA2 strains.

- 4 Fe2+ + 4 H+ + O2 => 4 Fe3+ + 2 H2O in the cytoplasm. Ferroxidase (EC 1.16.3.1), encoded by ERR2221127.contigs.RAST.CDS.1279.
- ATP + GTP => AMP + Guanosine 3-diphosphate 5-triphosphate + H+ in the cytoplasm. GTP diphosphokinase (EC 2.7.6.5), encoded by ERR2221127.contigs.RAST.CDS.1976 or ERR2221127.contigs.RAST.CDS.860 or ERR2221127.contigs.RAST.CDS.293 or ERR2221127.contigs.RAST.CDS.859.
- H2O + NMN => phosphate + N-Ribosylnicotinamide in the cytoplasm. 5-Nucleotidase (dTMP) (EC 3.1.3.35, 3.1.3.5, 3.1.3.89), encoded by ERR2221127.contigs.RAST.CDS.614.
- ATP + Riboflavin => ADP + FMN + H+ in the cytoplasm. Riboflavin Kinase (EC 2.7.1.26), encoded by ERR2221127.contigs.RAST.CDS.1993 and ERR2221127.contigs.RAST.CDS.1993.
- ATP + FMN + H+ => FAD + Diphosphate in the cytoplasm. FMN Adenylyltransferase (EC 2.7.7.2), encoded by ERR2221127.contigs.RAST.CDS.1993 and ERR2221127.contigs.RAST.CDS.1993.

Subsystem: Vitamin B2 metabolism